AGORA2 Bacteroides nordii CL02T12C05, a genome-scale metabolic model of Bacteroides nordii CL02T12C05: subsystems with one or two reactions

Ascorbate and aldarate metabolism
1. 2-Dehydro-3-deoxy-L-arabinonate hydro-lyase (2DDPENTHL), EC 4.2.1.43
   2-Dehydro-3-deoxy-L-pentonate => 2,5-Dioxopentanoate + H2O  (cytosol)
   Genes: g.28918.CDS.2449
2. galactarate dehydratase (GALCTD), EC 4.2.1.42
   D-Galactarate => 5-Dehydro-4-deoxy-D-glucarate + H2O  (cytosol)
   Genes: g.28918.CDS.1926 or g.28918.CDS.3783 or g.28918.CDS.3198

Aminobenzoate degradation
1. 4 hydroxybenzoate carboxy lyase phenol forming (4HBZCL)
   4-hydroxybenzoate + H+ <=> CO2 + Phenol  (cytosol)
   Genes: g.28918.CDS.1538
2. 4-Nitrophenyl phosphate phosphohydrolase (4NTPPH2), EC 3.1.3.1, 3.1.3.2, 3.1.3.41
   4-nitrophenyl phosphate(2-) + H2O => H+ + phosphate + 4-Hydroxynitrobenzene, p-Nitrophenol  (cytosol)
   Genes: g.28918.CDS.187 or g.28918.CDS.1677 or g.28918.CDS.4406 or g.28918.CDS.607

Methane metabolism
1. 6-phospho-3-hexuloisomerase (6P3HXI), EC 5.3.1.27
   D-arabino-6-Phospho-hex-3-ulose <=> D-Fructose 6-phosphate  (cytosol)
   Genes: g.28918.CDS.2166

Beta-alanine metabolism
1. Aminobutyraldehyde Dehydrogenase (ABUTD), EC 1.2.1.-, 1.2.1.19, 1.2.1.3
   4-Aminobutanal + H2O + NAD+ => 4-Aminobutanoate + 2 H+ + NADH  (cytosol)
   Genes: g.28918.CDS.805
2. Aspartate 1-Decarboxylase (ASP1DC), EC 4.1.1.11, 4.1.1.15
   L-aspartate + H+ => beta-alanine + CO2  (cytosol)
   Genes: 997884.3.1360.peg

Glutathione metabolism
1. Alanyl Aminopeptidase (Cys-Gly) (AMPTASECG), EC 3.4.11.1, 3.4.11.2, 3.4.11.23, 3.4.13.-, 3.4.13.18
   L-cysteinylglycine + H2O => L-cysteine + Glycine  (cytosol)
   Genes: (g.28918.CDS.4402 or g.28918.CDS.2083) or (g.28918.CDS.1267 or g.28918.CDS.3880)

Benzoate degradation
1. 4-carboxymuconolactone decarboxylase (CMLDC), EC 4.1.1.44
   2-Carboxy-2,5-dihydro-5-oxofuran-2-acetate + H+ => 5-Oxo-4,5-dihydrofuran-2-acetate + CO2  (cytosol)
   Genes: g.28918.CDS.3577

Nucleotide sugar metabolism
1. Glucose-1-Phosphate Thymidylyltransferase (G1PTT), EC 2.7.7.24
   dTTP + D-Glucose 1-phosphate + H+ => dTDP-glucose(2-) + Diphosphate  (cytosol)
   Genes: g.28918.CDS.3900 or g.28918.CDS.3373 or g.28918.CDS.3802
2. DTDPglucose 4, 6-Dehydratase (TDPGDH), EC 4.2.1.46
   dTDP-glucose(2-) => dTDP-4-dehydro-6-deoxy-alpha-D-glucose(2-) + H2O  (cytosol)
   Genes: g.28918.CDS.3198 or g.28918.CDS.3783 or g.28918.CDS.1926

Heparan sulfate degradation
1. B-galactosidase (Lactulose) (GALASE_LACTL)
   H2O + Lactulose => D-Fructose + D-Galactose  (cytosol)
   Genes: 997884.3.1757_12.peg or 997884.3.183_12.peg or 997884.3.2791_12.peg or 997884.3.4135_12.peg or 997884.3.4140_12.peg

tRNA Charging
1. Glutamyl-tRNA synthetase (GLUTRS), EC 6.1.1.17
   ATP + L-glutamate + tRNA (Glu) => AMP + L-Glutamyl-tRNA(Glu) + Diphosphate  (cytosol)
   Genes: g.28918.CDS.4339

Tetrahydrobiopterin metabolism
1. GTP Cyclohydrolase I (GTPCI), EC 3.5.4.16
   GTP + H2O => 7,8-dihydroneopterin 3-triphosphate(4-) + Formate + H+  (cytosol)
   Genes: 997884.3.3716_1.peg

Miscellaneous
1. Carboxylic Acid Dissociation (H2CO3D), EC 4.2.1.1
   CO2 + H2O <=> H+ + Bicarbonate  (cytosol)
   Genes: g.28918.CDS.3509
2. Peroxidase (Multiple Substrates) (PRDX), EC 1.11.1.21, 1.11.1.6, 1.11.1.7
   Hydrogen peroxide + methanol => formaldehyde + 2 H2O  (cytosol)
   Genes: g.28918.CDS.1190

Squalene and cholesterol synthesis
1. Isopentenyl-Diphosphate D-Isomerase (IPDDI), EC 5.3.3.2
   Isopentenyl diphosphate <=> Dimethylallyl diphosphate  (cytosol)
   Genes: g.28918.CDS.3673
2. Mevalonate Kinase (ATP) Cytosol (MEVK1c)
   ATP + (R)-mevalonate => (R)-5-phosphonatomevalonate(3-) + ADP + H+  (cytosol)
   Genes: g.28918.CDS.377 or g.28918.CDS.3229

Taurine and hypotaurine metabolism
1. 3-Sulfoalanine Carboxy-Lyase (LCYSTCBOXL), EC 4.1.1.15, 4.1.1.29
   L-cysteate(1-) + H+ => CO2 + Taurine  (cytosol)
   Genes: g.28918.CDS.3861

O-glycan degradation
1. Sialidase, Cytosol (Neu2) (NEU23)
   GT1b + H2O => N-acetylneuraminate + GD1b  (cytosol)
   Genes: g.28918.CDS.1799 or g.28918.CDS.194 or g.28918.CDS.1088 or g.28918.CDS.2995 or g.28918.CDS.1578 or g.28918.CDS.1434 or g.28918.CDS.1656 or g.28918.CDS.1006 or g.28918.CDS.986 or g.28918.CDS.695 or g.28918.CDS.4001 or g.28918.CDS.4112 or g.28918.CDS.4328

Vitamin A metabolism
1. Retinol Dehydrogenase (All-Trans) (RDH1), EC 1.1.1.1, 1.1.1.105
   NAD+ + All-trans-Retinol <=> H+ + NADH + All-trans-Retinal  (cytosol)
   Genes: g.28918.CDS.2135

Lipoate metabolism
1. RE1944 (RE1944C), EC 2.3.1.65
   ATP + Lipoate <=> lipoyl-AMP(1-) + Diphosphate  (cytosol)
   Genes: g.28918.CDS.2814

Carbon fixation in photosynthetic organisms
1. Sedoheptulose 1,7-bisphosphate 1-phosphohydrolase (S17BPH)
   H2O + Sedoheptulose 1,7-bisphosphate => phosphate + Sedoheptulose 7-phosphate  (cytosol)
   Genes: g.28918.CDS.1410 or g.28918.CDS.1774 or g.28918.CDS.3156

Sulfur metabolism
1. Sulfate adenyltransferase (SADT2), EC 2.7.7.4
   ATP + GTP + H2O + sulfate => 5-adenylyl sulfate(2-) + GDP + phosphate + Diphosphate  (cytosol)
   Genes: 997884.3.peg.1988 or 997884.3.peg.1989
2. Thioredoxin reductase (EC 1.8.1.9) (TRDRr)
   H+ + NADPH + Oxidized thioredoxin <=> NADP+ + Reduced thioredoxin  (cytosol)
   Genes: g.28918.CDS.1530

Steroid metabolism
1. Steryl-Sulfatase (STS1), EC 3.1.6.2
   3beta-hydroxyandrost-5-en-17-one 3-sulfate(1-) + H2O => 3beta-hydroxyandrost-5-en-17-one + H+ + sulfate  (cytosol)
   Genes: g.28918.CDS.696 or g.28918.CDS.79

Bile acid synthesis
1. Alcohol Dehydrogenase Bile Acid Biosynthesis (r0739)
   NAD+ + 5beta-cholestane-3alpha,7alpha,26-triol <=> H+ + NADH + 3alpha,7alpha-dihydroxy-5beta-cholestan-26-al  (cytosol)
   Genes: g.28918.CDS.2135